One subsystem of Path2Models BMID000000141804, a genome-scale metabolic model of Sulfurimonas autotrophica (strain ATCC BAA-671 / DSM 16294 / JCM 11897 / OK10): 4 reactions and 1 gene.
The model assigns no subsystems; reactions are grouped by the KEGG pathway of their KEGG reaction, so a group may be only a fragment of its pathway. Arrows are two-way because the pipeline did not curate directions.

1. Plasmanylcholine 2-acylhydrolase, EC 3.1.1.4
   1-alkyl-sn-glycero-3-phosphocholine + fatty acid anion <-> 2-acyl-1-alkyl-sn-glycero-3-phosphocholine + H2O  (intracellular)
   Genes: Saut_1409

2. Acyl-CoA:1-alkyl-sn-glycero-3-phosphocholine O-acyltransferase, EC 2.3.1.23, 2.3.1.63
   1-alkyl-sn-glycero-3-phosphocholine + acyl-CoA <-> CoA + 2-acyl-1-alkyl-sn-glycero-3-phosphocholine  (intracellular)
   Genes: Saut_1409

3. Plasmenylethanolamine 2-acylhydrolase, EC 3.1.1.4
   1-(alk-1-enyl)-sn-glycero-3-phosphoethanolamine + fatty acid anion <-> 1-(alk-1-enyl)-2-acyl-sn-glycero-3-phosphoethanolamine + H2O  (intracellular)
   Genes: Saut_1409

4. Acyl-CoA:1-alkenylglycerophosphoethanolamine O-acyltransferase, EC 2.3.1.121
   CoA + 1-(alk-1-enyl)-2-acyl-sn-glycero-3-phosphoethanolamine <-> acyl-CoA + 1-(alk-1-enyl)-sn-glycero-3-phosphoethanolamine  (intracellular)
   Genes: Saut_1409

Subsystem: Ether lipid metabolism